One subsystem of AGORA2 Bacillus cereus BAG2O 1, a genome-scale metabolic model of Bacillus cereus BAG2O 1, version 2.01: 199 reactions and 277 genes (part 1 of 2).

- 2-Hydroxyphenylacetate [extracellular space] + H+ [extracellular space] ⇌ 2-Hydroxyphenylacetate [cytosol] + H+ [cytosol]. 2-Hydroxyphenylacetate transport in via proton symport reversible, no gene assigned.
- 2-Oxobutanoate [extracellular space] + H+ [extracellular space] ⇌ 2-Oxobutanoate [cytosol] + H+ [cytosol]. 2-Oxobutanoate transport via proton symport, reversible, no gene assigned.
- 3-Hydroxyphenylacetate [extracellular space] + H+ [extracellular space] ⇌ 3-Hydroxyphenylacetate [cytosol] + H+ [cytosol]. 3-Hydroxyphenylacetate transport in via proton symport reversible, no gene assigned.
- (3,4-dihydroxyphenyl)acetate [extracellular space] + H+ [extracellular space] ⇌ (3,4-dihydroxyphenyl)acetate [cytosol] + H+ [cytosol]. (3,4-dihydroxyphenyl)acetate transport in via proton symport reversible, no gene assigned.
- 5-Aminosalicylic Acid (Mesalamine) [extracellular space] ⇌ 5-Aminosalicylic Acid (Mesalamine) [cytosol]. 5-aminosalicylic acid permease, no gene assigned.
- 5-Fluorouracil [extracellular space] ⇌ 5-Fluorouracil [cytosol]. 5-Fluorouracil transport via Faciliated Diffusion, encoded by 1053176.3.4400.peg.
- 4-Aminobutanoate [extracellular space] + H+ [extracellular space] ⇌ 4-Aminobutanoate [cytosol] + H+ [cytosol]. Transport of 4-Aminobutyrate  via Proton Symport, Reversible, encoded by ICO_RS17640.
- N-Acetyl-5-Aminosalicylic Acid [cytosol] ⇌ N-Acetyl-5-Aminosalicylic Acid [extracellular space]. N-Acetyl-5-Aminosalicylic Acid permease, no gene assigned.
- Acetoacetate [extracellular space] + H+ [extracellular space] ⇌ Acetoacetate [cytosol] + H+ [cytosol]. Acetoacetate Transport via Proton Symport, encoded by ICO_RS15365.
- Acetaldehyde [extracellular space] ⇌ Acetaldehyde [cytosol]. Acetaldehyde Reversible Transport, no gene assigned.
- N-acetyl-D-glucosamine [extracellular space] + Phosphoenolpyruvate [cytosol] → N-acetyl-D-glucosamine 6-phosphate(2-) [cytosol] + Pyruvate [cytosol]. N-Acetyl-D-glucosamine transport via PEP:Pyr PTS (EC 2.7.1.69), encoded by ICO_RS19360 and unknown gene and (ICO_RS19370 or ICO_RS01915) and (ICO_RS19370 or ICO_RS01915).
- H+ [extracellular space] + Pyruvate [extracellular space] ⇌ H+ [cytosol] + Pyruvate [cytosol]. Transport of Pyruvate Reversible via Proton Symport, no gene assigned.
- N-Acetylisoniazid [cytosol] ⇌ N-Acetylisoniazid [extracellular space]. N-Acetylisoniazid permease, no gene assigned.
- (R)-Acetoin [extracellular space] ⇌ (R)-Acetoin [cytosol]. R acetoin diffusion, no gene assigned.
- Acetate [extracellular space] ⇌ Acetate [cytosol]. acetate transporter, no gene assigned.
- Adenosine [extracellular space] + H+ [extracellular space] ⇌ Adenosine [cytosol] + H+ [cytosol]. Adenosine Transport Cnt3, no gene assigned.
- Adenosylcobalamin [extracellular space] + ATP [cytosol] + H2O [cytosol] → Adenosylcobalamin [cytosol] + ADP [cytosol] + H+ [cytosol] + phosphate [cytosol]. Adenosylcobalamin transport via ABC system, encoded by 1053176.3.4278_54.peg.
- L-alanyl-L-aspartate [extracellular space] + ATP [cytosol] + H2O [cytosol] → ADP [cytosol] + L-alanyl-L-aspartate [cytosol] + H+ [cytosol] + phosphate [cytosol]. L-alanyl-L-aspartate transport via ABC system, encoded by (ICO_RS04055 or ICO_RS00530 or ICO_RS02770 or ICO_RS05310 or ICO_RS00720) or (ICO_RS10965 or ICO_RS05300 or ICO_RS10460 or ICO_RS04045 or ICO_RS03590 or ICO_RS02760 or ICO_RS00520) or (ICO_RS00715 or ICO_RS04050 or ICO_RS02775 or ICO_RS00525 or ICO_RS05305) or (ICO_RS00565 or ICO_RS28405 or ICO_RS00535 or ICO_RS32115 or ICO_RS03775 or ICO_RS08365 or ICO_RS04035 or ICO_RS13470 or ICO_RS16940 or ICO_RS16945 or ICO_RS09185 or ICO_RS16935 or ICO_RS00560 or ICO_RS02755 or ICO_RS05290 or ICO_RS13630).
- L-alanyl-L-glutamine [extracellular space] + ATP [cytosol] + H2O [cytosol] → ADP [cytosol] + L-alanyl-L-glutamine [cytosol] + H+ [cytosol] + phosphate [cytosol]. L-alanyl-L-glutamine transport via ABC system, encoded by (ICO_RS04055 or ICO_RS00530 or ICO_RS00720 or ICO_RS02770 or ICO_RS05310) or (ICO_RS05300 or ICO_RS10965 or ICO_RS10460 or ICO_RS03590 or ICO_RS04045 or ICO_RS02760 or ICO_RS00520) or (ICO_RS05305 or ICO_RS00525 or ICO_RS02775 or ICO_RS00715 or ICO_RS04050) or (ICO_RS13630 or ICO_RS02755 or ICO_RS05290 or ICO_RS00560 or ICO_RS16935 or ICO_RS09185 or ICO_RS16940 or ICO_RS16945 or ICO_RS04035 or ICO_RS13470 or ICO_RS03775 or ICO_RS08365 or ICO_RS32115 or ICO_RS00535 or ICO_RS28405 or ICO_RS00565).
- L-alanyl-L-glutamate [extracellular space] + ATP [cytosol] + H2O [cytosol] → ADP [cytosol] + L-alanyl-L-glutamate [cytosol] + H+ [cytosol] + phosphate [cytosol]. L-alanyl-L-glutamate transport via ABC system, encoded by (ICO_RS05310 or ICO_RS02770 or ICO_RS00720 or ICO_RS00530 or ICO_RS04055) or (ICO_RS03590 or ICO_RS04045 or ICO_RS10460 or ICO_RS10965 or ICO_RS05300 or ICO_RS00520 or ICO_RS02760) or (ICO_RS00525 or ICO_RS05305 or ICO_RS00715 or ICO_RS04050 or ICO_RS02775) or (ICO_RS00535 or ICO_RS28405 or ICO_RS00565 or ICO_RS08365 or ICO_RS03775 or ICO_RS32115 or ICO_RS16935 or ICO_RS09185 or ICO_RS16945 or ICO_RS16940 or ICO_RS13470 or ICO_RS04035 or ICO_RS13630 or ICO_RS05290 or ICO_RS02755 or ICO_RS00560).
- L-alanylglycine [extracellular space] + ATP [cytosol] + H2O [cytosol] → ADP [cytosol] + L-alanylglycine [cytosol] + H+ [cytosol] + phosphate [cytosol]. L-alanylglycine transport via ABC system, encoded by (ICO_RS00530 or ICO_RS04055 or ICO_RS00720 or ICO_RS05310 or ICO_RS02770) or (ICO_RS04045 or ICO_RS03590 or ICO_RS10965 or ICO_RS05300 or ICO_RS10460 or ICO_RS02760 or ICO_RS00520) or (ICO_RS02775 or ICO_RS04050 or ICO_RS00715 or ICO_RS05305 or ICO_RS00525) or (ICO_RS00535 or ICO_RS28405 or ICO_RS00565 or ICO_RS03775 or ICO_RS08365 or ICO_RS32115 or ICO_RS16935 or ICO_RS09185 or ICO_RS16940 or ICO_RS16945 or ICO_RS04035 or ICO_RS13470 or ICO_RS13630 or ICO_RS02755 or ICO_RS05290 or ICO_RS00560).
- L-alanyl-L-histidine [extracellular space] + ATP [cytosol] + H2O [cytosol] → ADP [cytosol] + L-alanyl-L-histidine [cytosol] + H+ [cytosol] + phosphate [cytosol]. L-alanyl-L-histidine transport via ABC system, encoded by (ICO_RS04055 or ICO_RS00530 or ICO_RS00720 or ICO_RS02770 or ICO_RS05310) or (ICO_RS03590 or ICO_RS04045 or ICO_RS05300 or ICO_RS10965 or ICO_RS10460 or ICO_RS00520 or ICO_RS02760) or (ICO_RS04050 or ICO_RS00715 or ICO_RS02775 or ICO_RS00525 or ICO_RS05305) or (ICO_RS05290 or ICO_RS02755 or ICO_RS00560 or ICO_RS13630 or ICO_RS16945 or ICO_RS16940 or ICO_RS13470 or ICO_RS04035 or ICO_RS16935 or ICO_RS09185 or ICO_RS08365 or ICO_RS03775 or ICO_RS32115 or ICO_RS28405 or ICO_RS00565 or ICO_RS00535).
- L-alanyl-L-leucine [extracellular space] + ATP [cytosol] + H2O [cytosol] → ADP [cytosol] + L-alanyl-L-leucine [cytosol] + H+ [cytosol] + phosphate [cytosol]. L-alanyl-L-leucine transport via ABC system, encoded by (ICO_RS04055 or ICO_RS00530 or ICO_RS00720 or ICO_RS05310 or ICO_RS02770) or (ICO_RS10460 or ICO_RS10965 or ICO_RS05300 or ICO_RS03590 or ICO_RS04045 or ICO_RS02760 or ICO_RS00520) or (ICO_RS00715 or ICO_RS04050 or ICO_RS02775 or ICO_RS00525 or ICO_RS05305) or (ICO_RS28405 or ICO_RS00565 or ICO_RS00535 or ICO_RS03775 or ICO_RS08365 or ICO_RS32115 or ICO_RS16940 or ICO_RS16945 or ICO_RS04035 or ICO_RS13470 or ICO_RS16935 or ICO_RS09185 or ICO_RS05290 or ICO_RS02755 or ICO_RS00560 or ICO_RS13630).
- L-alanine [extracellular space] ⇌ L-alanine [cytosol]. Transport of Alanine via Pat4, encoded by 1053176.3.565.peg.
- L-alanyl-L-threonine [extracellular space] + ATP [cytosol] + H2O [cytosol] → ADP [cytosol] + L-alanyl-L-threonine [cytosol] + H+ [cytosol] + phosphate [cytosol]. L-alanyl-L-threonine transport via ABC system, encoded by (ICO_RS04055 or ICO_RS00530 or ICO_RS05310 or ICO_RS02770 or ICO_RS00720) or (ICO_RS02760 or ICO_RS00520 or ICO_RS10460 or ICO_RS10965 or ICO_RS05300 or ICO_RS04045 or ICO_RS03590) or (ICO_RS00525 or ICO_RS05305 or ICO_RS04050 or ICO_RS00715 or ICO_RS02775) or (ICO_RS05290 or ICO_RS02755 or ICO_RS00560 or ICO_RS13630 or ICO_RS16940 or ICO_RS16945 or ICO_RS04035 or ICO_RS13470 or ICO_RS16935 or ICO_RS09185 or ICO_RS03775 or ICO_RS08365 or ICO_RS32115 or ICO_RS28405 or ICO_RS00565 or ICO_RS00535).
- L-alanine [extracellular space] + Sodium [extracellular space] → L-alanine [cytosol] + Sodium [cytosol]. Alanine-Sodium Symporter, encoded by ICO_RS24335 or ICO_RS13380 or ICO_RS24395 or ICO_RS02655 or ICO_RS30420 or ICO_RS24390.
- Arbutin [extracellular space] + Phosphoenolpyruvate [cytosol] → Arbutin 6-phosphate [cytosol] + Pyruvate [cytosol]. arbutin transport via PEP:Pyr PTS, encoded by unknown gene and ICO_RS19360 and unknown genes.
- L-arginine [extracellular space] + H+ [extracellular space] → L-arginine [cytosol] + H+ [cytosol]. L arginine transport in via proton symport, encoded by ICO_RS03015 or ICO_RS14150 or ICO_RS02680 or ICO_RS01885.
- L-arginine [extracellular space] + Ornithine [cytosol] ⇌ L-arginine [cytosol] + Ornithine [extracellular space]. Y+Lat2 Utilized Transport, encoded by 1053176.3.2111.peg or 1053176.3.293.peg or 1053176.3.493.peg or 1053176.3.713.peg.
- Arsenobetaine [extracellular space] + ATP [cytosol] + H2O [cytosol] → ADP [cytosol] + Arsenobetaine [cytosol] + H+ [cytosol] + phosphate [cytosol]. arsenobetaine transport in via ABC system, encoded by (ICO_RS10520 or ICO_RS13150) and (ICO_RS13155 or ICO_RS10515) and (ICO_RS13160 or ICO_RS10520).
- Arsenobetaine [extracellular space] + H+ [extracellular space] ⇌ Arsenobetaine [cytosol] + H+ [cytosol]. arsenobetaine transport in via proton symport, encoded by ICO_RS02245 or ICO_RS25160.
- L-asparagine [extracellular space] + H+ [extracellular space] ⇌ L-asparagine [cytosol] + H+ [cytosol]. L-asparagine reversible transport via proton symport, no gene assigned.
- arsenite [extracellular space] ⇌ arsenite [cytosol]. arsenite transport via diffusion, encoded by (WP_016080798.1 or WP_016079710.1) or (ICO_RS25095 or ICO_RS16245 or ICO_RS23660).
- arsenate [extracellular space] ⇌ arsenate [cytosol]. Arsenate transport via permease, encoded by (WP_016079710.1 or WP_016080798.1) or (ICO_RS23660 or ICO_RS16245 or ICO_RS25095).
- L-aspartate [extracellular space] + H+ [extracellular space] ⇌ L-aspartate [cytosol] + H+ [cytosol]. L-aspartate reversible transport via proton symport, encoded by ICO_RS06510 or ICO_RS08060.
- (R)-3-hydroxybutyrate [extracellular space] ⇌ (R)-3-hydroxybutyrate [cytosol]. Transport of (R)-3-hydroxybutanoate [extraorganism-cytosol](passive), encoded by ICO_RS10225.
- R R 2 3 Butanediol [cytosol] ⇌ R R 2 3 Butanediol [extracellular space]. R R butanediol transport inout via diffusion reversible, no gene assigned.
- ATP [cytosol] + Biotin [extracellular space] + H2O [cytosol] → ADP [cytosol] + Biotin [cytosol] + H+ [cytosol] + phosphate [cytosol]. Biotin transport via ABC system, encoded by 1053176.3.3500_16.peg or 1053176.3.4813_16.peg.
- ATP [cytosol] + butanesulfonate [extracellular space] + H2O [cytosol] → ADP [cytosol] + butanesulfonate [cytosol] + H+ [cytosol] + phosphate [cytosol]. butanesulfonate transport via ABC system, encoded by ICO_RS13800 and ICO_RS13805 and ICO_RS13810.
- Butyrate [extracellular space] + H+ [extracellular space] ⇌ Butyrate [cytosol] + H+ [cytosol]. Butyrate Transport via Proton Symport, Reversible, encoded by ICO_RS15365.
- Benzamide [extracellular space] + H+ [extracellular space] ⇌ Benzamide [cytosol] + H+ [cytosol]. Benzamide transport via proton symport, no gene assigned.
- benzoate [cytosol] → benzoate [extracellular space]. beta-glucuronidase reaction product export Benzoate, no gene assigned.
- calcium(2+) [extracellular space] + H+ [cytosol] → calcium(2+) [cytosol] + H+ [extracellular space]. Calcium transport via proton antiport, irreversible, encoded by ICO_RS01820 or WP_016083646.1.
- ATP [cytosol] + Cadmium [cytosol] + H2O [cytosol] → ADP [cytosol] + Cadmium [extracellular space] + H+ [cytosol] + phosphate [cytosol]. cadmium transport out via ABC system (EC 3.6.3.3, 3.6.3.46), encoded by ICO_RS01775 or ICO_RS17675.
- Cadmium [cytosol] + H+ [extracellular space] + potassium [extracellular space] ⇌ Cadmium [extracellular space] + H+ [cytosol] + potassium [cytosol]. cadmium transport out via antiport, reversible, encoded by ICO_RS07870.
- potassium [extracellular space] ⇌ potassium [cytosol]. potassium transport via uniport reversible (facilitated diffusion), no gene assigned.
- H+ [extracellular space] + potassium [cytosol] → H+ [cytosol] + potassium [extracellular space]. potassium proton antiporter irreversible, encoded by (ICO_RS05915 or ICO_RS32285) or (WP_016083500.1 or ICO_RS18995).
- ATP [cytosol] + H2O [cytosol] + potassium [extracellular space] → ADP [cytosol] + H+ [extracellular space] + potassium [cytosol] + phosphate [cytosol]. H+/K+ Gastric/Non-Gastric P-ATPase And ABC ATPase (EC 3.6.3.10, 3.6.3.12), encoded by ICO_RS03300 or (ICO_RS30975 or ICO_RS03295) or ICO_RS03305.
- H+ [extracellular space] + potassium [extracellular space] + Zinc [cytosol] ⇌ H+ [cytosol] + potassium [cytosol] + Zinc [extracellular space]. Zinc transport out via antiport, encoded by ICO_RS07870.
- ATP [cytosol] + H2O [cytosol] + Zinc [extracellular space] → ADP [cytosol] + H+ [cytosol] + phosphate [cytosol] + Zinc [cytosol]. zinc transport via ABC system (EC 3.6.3.5), encoded by ICO_RS20550 and ICO_RS09155 and ICO_RS20555.
- cellobiose [extracellular space] + Phosphoenolpyruvate [cytosol] → 6-Phospho-beta-D-glucosyl-(1,4)-D-glucose [cytosol] + Pyruvate [cytosol]. cellobiose transport via PEPPyr PTS, encoded by ((ICO_RS25040 or ICO_RS03540 or ICO_RS25015) and (ICO_RS25010 or ICO_RS25035 or ICO_RS03530)) or (ICO_RS03535 or ICO_RS25045 or ICO_RS25020).
- ATP [cytosol] + L-cysteinylglycine [extracellular space] + H2O [cytosol] → ADP [cytosol] + L-cysteinylglycine [cytosol] + H+ [cytosol] + phosphate [cytosol]. L-cysteinylglycine transport via ABC system, encoded by (ICO_RS02770 or ICO_RS05310 or ICO_RS00720 or ICO_RS00530 or ICO_RS04055) or (ICO_RS02760 or ICO_RS00520 or ICO_RS10965 or ICO_RS05300 or ICO_RS10460 or ICO_RS04045 or ICO_RS03590) or (ICO_RS00715 or ICO_RS04050 or ICO_RS02775 or ICO_RS00525 or ICO_RS05305) or (ICO_RS09185 or ICO_RS16935 or ICO_RS13470 or ICO_RS04035 or ICO_RS16945 or ICO_RS16940 or ICO_RS13630 or ICO_RS00560 or ICO_RS05290 or ICO_RS02755 or ICO_RS00535 or ICO_RS00565 or ICO_RS28405 or ICO_RS32115 or ICO_RS08365 or ICO_RS03775).
- Choline [extracellular space] + H+ [extracellular space] ⇌ Choline [cytosol] + H+ [cytosol]. choline transport via proton symport, reversible, encoded by ICO_RS26225.
- Citrate [extracellular space] + H+ [extracellular space] → Citrate [cytosol] + H+ [cytosol]. citrate transport in via proton symport, no gene assigned.
- CO2 [extracellular space] ⇌ CO2 [cytosol]. CO2 Transporter via Diffusion, no gene assigned.
- Co2+ [cytosol] ⇌ Co2+ [extracellular space]. cobalt transport in/out via permease (no H+), encoded by ICO_RS19560 or WP_002026281.1 or ICO_RS09230.
- ATP [cytosol] + crotonobetaine [extracellular space] + H2O [cytosol] → ADP [cytosol] + crotonobetaine [cytosol] + H+ [cytosol] + phosphate [cytosol]. Crotono-betaine ABC transport, encoded by (ICO_RS13155 or ICO_RS10515) and (ICO_RS13160 or ICO_RS10520) and (ICO_RS13150 or ICO_RS10520).
- ATP [cytosol] + L-cysteine [extracellular space] + H2O [cytosol] → ADP [cytosol] + L-cysteine [cytosol] + H+ [cytosol] + phosphate [cytosol]. L-cysteine transport via ABC system (EC 3.6.3.21), encoded by 1053176.3.3396_19.peg.
- D-alanine [extracellular space] + H+ [extracellular space] ⇌ D-alanine [cytosol] + H+ [cytosol]. D-Alanine Transport via Proton Symport, encoded by ICO_RS02960 or (ICO_RS02960 and unknown gene).
- ATP [cytosol] + Dextrin [extracellular space] + H2O [cytosol] → ADP [cytosol] + Dextrin [cytosol] + H+ [cytosol] + phosphate [cytosol]. Dextrin uptake via ABC transporter, no gene assigned.
- ATP [cytosol] + Gemcitabine [extracellular space] + H2O [cytosol] → ADP [cytosol] + Gemcitabine [cytosol] + H+ [cytosol] + phosphate [cytosol]. Gemcitabine (2,2-difluorodeoxycytidine) Purine nucleoside ABC transporter, no gene assigned.
- 2,2-Difluorodeoxyuridine [cytosol] → 2,2-Difluorodeoxyuridine [extracellular space]. 2,2-Difluorodeoxyuridine export, no gene assigned.
- ATP [cytosol] + 2-deoxy-D-ribose [extracellular space] + H2O [cytosol] → ADP [cytosol] + 2-deoxy-D-ribose [cytosol] + H+ [cytosol] + phosphate [cytosol]. Deoxyribose transport via ABC system, encoded by ICO_RS02820 and (ICO_RS03360 or ICO_RS02810) and ICO_RS02805 and (ICO_RS02815 or ICO_RS03355).
- H+ [extracellular space] + D-serine [extracellular space] ⇌ H+ [cytosol] + D-serine [cytosol]. d_Serine transport via proton symport, encoded by ICO_RS02960.
- H+ [extracellular space] + D-lactate [extracellular space] ⇌ H+ [cytosol] + D-lactate [cytosol]. D-Lactate Transport via Proton Symport, no gene assigned.
- ATP [cytosol] + ethanesulfonate [extracellular space] + H2O [cytosol] → ADP [cytosol] + ethanesulfonate [cytosol] + H+ [cytosol] + phosphate [cytosol]. ethanesulfonate transport via ABC system, encoded by ICO_RS13800 and ICO_RS13805 and ICO_RS13810.
- Ethanol [extracellular space] + H+ [extracellular space] ⇌ Ethanol [cytosol] + H+ [cytosol]. ethanol reversible transport via proton symport, no gene assigned.
- 5-Fluorocytosine [extracellular space] ⇌ 5-Fluorocytosine [cytosol]. 5-fluorocytosine transport via Faciliated Diffusion, encoded by 1053176.3.4400.peg.
- ATP [cytosol] + Fe2+ [extracellular space] + H2O [cytosol] → ADP [cytosol] + Fe2+ [cytosol] + H+ [cytosol] + phosphate [cytosol]. iron (II) transport via ABC system, encoded by ICO_RS23135 or ICO_RS03060 or ICO_RS03055 or WP_016079953.1.
- ATP [cytosol] + Fe3+ [extracellular space] + H2O [cytosol] → ADP [cytosol] + Fe3+ [cytosol] + H+ [cytosol] + phosphate [cytosol]. iron (III) transport via ABC system (EC 3.6.3.30), no gene assigned.
- ATP [cytosol] + Ferrichrome [extracellular space] + H2O [cytosol] → ADP [cytosol] + Ferrichrome [cytosol] + H+ [cytosol] + phosphate [cytosol]. Ferrichrome transport via ABC module, encoded by (ICO_RS16265 or ICO_RS25900 or ICO_RS01410) and unknown genes.
- ATP [cytosol] + 2 Citrate [extracellular space] + Fe3+ [extracellular space] + H2O [cytosol] → ADP [cytosol] + 2 Citrate [cytosol] + Fe3+ [cytosol] + H+ [cytosol] + phosphate [cytosol]. iron (III) dicitrate transport via ABC system, encoded by ICO_RS10400 or ICO_RS16260.
- ATP [cytosol] + Folate [cytosol] + H2O [cytosol] → ADP [cytosol] + Folate [extracellular space] + H+ [cytosol] + phosphate [cytosol]. Folate Transport by ABCa11, encoded by 1053176.3.62_27.peg or 1053176.3.63_27.peg or 1053176.3.64_26.peg.
- Formate [extracellular space] + H+ [extracellular space] ⇌ Formate [cytosol] + H+ [cytosol]. formate transport in via proton symport, encoded by ICO_RS16840 or ICO_RS17660.
- D-Fructose [extracellular space] + Phosphoenolpyruvate [cytosol] → D-Fructose 1-phosphate [cytosol] + Pyruvate [cytosol]. D-fructose transport via PEP:Pyr PTS, encoded by ICO_RS17605 and unknown gene and ICO_RS17605 and ICO_RS19360 and ICO_RS17605.
- D-Fructose [extracellular space] ⇌ D-Fructose [cytosol]. Transport of D-Fructose via Uniport, no gene assigned.
- galactitol [extracellular space] + Phosphoenolpyruvate [cytosol] → Galactitol 1-phosphate [cytosol] + Pyruvate [cytosol]. Galactitol transport via PEP:Pyr PTS, encoded by ICO_RS19360 and unknown genes.
- D-Glucosamine [extracellular space] + Phosphoenolpyruvate [cytosol] → D-Glucosamine 6-phosphate [cytosol] + Pyruvate [cytosol]. D-glucosamine transport via PEP:Pyr PTS, encoded by ICO_RS19360 and unknown gene.
- ATP [cytosol] + gamma-butyrobetaine [extracellular space] + H2O [cytosol] → ADP [cytosol] + gamma-butyrobetaine [cytosol] + H+ [cytosol] + phosphate [cytosol]. gbbtn[c] ABC transport, encoded by (ICO_RS13150 or ICO_RS10520) and (ICO_RS10515 or ICO_RS13155) and (ICO_RS10520 or ICO_RS13160).
- glycolaldehyde [extracellular space] ⇌ glycolaldehyde [cytosol]. Glycoaldehydye reversible transport, no gene assigned.
- D-gluconate [extracellular space] + H+ [extracellular space] ⇌ D-gluconate [cytosol] + H+ [cytosol]. D-gluconate transport via proton symport, reversible, encoded by ICO_RS10475.
- ATP [cytosol] + D-glucose [extracellular space] + H2O [cytosol] → ADP [cytosol] + D-glucose [cytosol] + H+ [cytosol] + phosphate [cytosol]. D-glucose transport via ABC system (EC 3.6.3.17), no gene assigned.
- D-glucose [extracellular space] + Phosphoenolpyruvate [cytosol] → D-Glucose 6-phosphate [cytosol] + Pyruvate [cytosol]. D-glucose transport via PEP:Pyr PTS, encoded by unknown genes and ICO_RS25585) or (ICO_RS25585 and unknown genes and ICO_RS19360 and unknown gene) or (ICO_RS01575 and ICO_RS01575).
- D-glucose [extracellular space] + H+ [extracellular space] → D-glucose [cytosol] + H+ [cytosol]. D-glucose transport in via proton symport, encoded by ICO_RS27395.
- L-glutamate [extracellular space] + H+ [extracellular space] ⇌ L-glutamate [cytosol] + H+ [cytosol]. L-glutamate transport via proton symport, reversible, encoded by ICO_RS06300 or (ICO_RS08060 or ICO_RS06510).
- ATP [cytosol] + Glycyl-L-asparagine [extracellular space] + H2O [cytosol] → ADP [cytosol] + Glycyl-L-asparagine [cytosol] + H+ [cytosol] + phosphate [cytosol]. Glycyl-L-asparagine transport via ABC system, encoded by (ICO_RS04055 or ICO_RS00530 or ICO_RS00720 or ICO_RS02770 or ICO_RS05310) or (ICO_RS10965 or ICO_RS10460 or ICO_RS05300 or ICO_RS03590 or ICO_RS04045 or ICO_RS02760 or ICO_RS00520) or (ICO_RS00525 or ICO_RS05305 or ICO_RS00715 or ICO_RS04050 or ICO_RS02775) or (ICO_RS16935 or ICO_RS09185 or ICO_RS16945 or ICO_RS16940 or ICO_RS13470 or ICO_RS04035 or ICO_RS13630 or ICO_RS05290 or ICO_RS02755 or ICO_RS00560 or ICO_RS00535 or ICO_RS28405 or ICO_RS00565 or ICO_RS08365 or ICO_RS03775 or ICO_RS32115).
- ATP [cytosol] + Glycyl-L-aspartate [extracellular space] + H2O [cytosol] → ADP [cytosol] + Glycyl-L-aspartate [cytosol] + H+ [cytosol] + phosphate [cytosol]. Glycyl-L-aspartate transport via ABC system, encoded by (ICO_RS04055 or ICO_RS00530 or ICO_RS05310 or ICO_RS02770 or ICO_RS00720) or (ICO_RS04045 or ICO_RS03590 or ICO_RS10460 or ICO_RS10965 or ICO_RS05300 or ICO_RS02760 or ICO_RS00520) or (ICO_RS02775 or ICO_RS00715 or ICO_RS04050 or ICO_RS05305 or ICO_RS00525) or (ICO_RS16940 or ICO_RS16945 or ICO_RS04035 or ICO_RS13470 or ICO_RS16935 or ICO_RS09185 or ICO_RS02755 or ICO_RS05290 or ICO_RS00560 or ICO_RS13630 or ICO_RS28405 or ICO_RS00565 or ICO_RS00535 or ICO_RS03775 or ICO_RS08365 or ICO_RS32115).
- ATP [cytosol] + glycine betaine [extracellular space] + H2O [cytosol] → ADP [cytosol] + glycine betaine [cytosol] + H+ [cytosol] + phosphate [cytosol]. Glycine betaine transport via ABC system, encoded by ((ICO_RS13150 or ICO_RS10520) and (ICO_RS13160 or ICO_RS10520) and (ICO_RS10515 or ICO_RS13155)) or (ICO_RS13155 or ICO_RS10515).
- glycine betaine [extracellular space] + H+ [extracellular space] ⇌ glycine betaine [cytosol] + H+ [cytosol]. Glycine betaine transport via proton symport, reversible, encoded by ICO_RS02245 or ICO_RS25160.
- ATP [cytosol] + Glycerol 3-phosphate [extracellular space] + H2O [cytosol] → ADP [cytosol] + Glycerol 3-phosphate [cytosol] + H+ [cytosol] + phosphate [cytosol]. sn-Glycerol 3-phosphate transport via ABC system (EC 3.6.3.20), encoded by ICO_RS02310 or ICO_RS02325 or ICO_RS02320 or ICO_RS02315.
- Glycerol 3-phosphate [extracellular space] + H+ [extracellular space] → Glycerol 3-phosphate [cytosol] + H+ [cytosol]. glycerol-3-phosphate transport in via proton symport irreversible, encoded by WP_000466382.1 or ICO_RS02780.
- ATP [cytosol] + Gly-Cys [extracellular space] + H2O [cytosol] → ADP [cytosol] + Gly-Cys [cytosol] + H+ [cytosol] + phosphate [cytosol]. Gly-Cys ABC transporter, encoded by (ICO_RS00530 or ICO_RS04055 or ICO_RS00720 or ICO_RS05310 or ICO_RS02770) or (ICO_RS10965 or ICO_RS05300 or ICO_RS10460 or ICO_RS04045 or ICO_RS03590 or ICO_RS02760 or ICO_RS00520) or (ICO_RS00715 or ICO_RS04050 or ICO_RS02775 or ICO_RS00525 or ICO_RS05305) or (ICO_RS00560 or ICO_RS02755 or ICO_RS05290 or ICO_RS13630 or ICO_RS13470 or ICO_RS04035 or ICO_RS16945 or ICO_RS16940 or ICO_RS09185 or ICO_RS16935 or ICO_RS32115 or ICO_RS08365 or ICO_RS03775 or ICO_RS00565 or ICO_RS28405 or ICO_RS00535).
- Glycerol [cytosol] ⇌ Glycerol [extracellular space]. Glycerol Transport via Channel, encoded by ICO_RS04510 or ICO_RS29685.
- ATP [cytosol] + Glycyl-L-glutamine [extracellular space] + H2O [cytosol] → ADP [cytosol] + Glycyl-L-glutamine [cytosol] + H+ [cytosol] + phosphate [cytosol]. Glycyl-L-glutamine transport via ABC system, encoded by (ICO_RS00530 or ICO_RS04055 or ICO_RS00720 or ICO_RS05310 or ICO_RS02770) or (ICO_RS04045 or ICO_RS03590 or ICO_RS05300 or ICO_RS10965 or ICO_RS10460 or ICO_RS02760 or ICO_RS00520) or (ICO_RS00525 or ICO_RS05305 or ICO_RS00715 or ICO_RS04050 or ICO_RS02775) or (ICO_RS03775 or ICO_RS08365 or ICO_RS32115 or ICO_RS00535 or ICO_RS28405 or ICO_RS00565 or ICO_RS13630 or ICO_RS05290 or ICO_RS02755 or ICO_RS00560 or ICO_RS16935 or ICO_RS09185 or ICO_RS16940 or ICO_RS16945 or ICO_RS04035 or ICO_RS13470).
- ATP [cytosol] + Glycyl-L-glutamate [extracellular space] + H2O [cytosol] → ADP [cytosol] + Glycyl-L-glutamate [cytosol] + H+ [cytosol] + phosphate [cytosol]. Glycyl-L-glutamate transport via ABC system, encoded by (ICO_RS00720 or ICO_RS02770 or ICO_RS05310 or ICO_RS04055 or ICO_RS00530) or (ICO_RS00520 or ICO_RS02760 or ICO_RS10460 or ICO_RS10965 or ICO_RS05300 or ICO_RS03590 or ICO_RS04045) or (ICO_RS04050 or ICO_RS00715 or ICO_RS02775 or ICO_RS00525 or ICO_RS05305) or (ICO_RS09185 or ICO_RS16935 or ICO_RS13470 or ICO_RS04035 or ICO_RS16945 or ICO_RS16940 or ICO_RS13630 or ICO_RS00560 or ICO_RS05290 or ICO_RS02755 or ICO_RS00535 or ICO_RS00565 or ICO_RS28405 or ICO_RS32115 or ICO_RS08365 or ICO_RS03775).

Subsystem: Transport, extracellular